A KEGG organism pathway
Organism: Enterobacter sp. 638 (Prokaryotes > Bacteria > Enterobacteria > Enterobacter)
Genes are placed on KEGG's reference pathway by orthology. The organism may not use every step.

Reaction sequence 1:
Step 1: Pyruvate => (S)-2-Acetolactate. (S)-2-Acetolactate + CO2 <=> 2 Pyruvate (R00226, EC 2.2.1.6). Catalysed by acetolactate synthase I/II/III large subunit: Ent638_0025, Ent638_0624, Ent638_2027, Ent638_4015; acetolactate synthase I/III small subunit: Ent638_0026, Ent638_0625; acetolactate synthase II small subunit: Ent638_4014.
Step 2: (S)-2-Acetolactate <=> 3-Hydroxy-3-methyl-2-oxobutanoic acid (R05071, EC 1.1.1.86). Catalysed by ketol-acid reductoisomerase: Ent638_4009.
Step 3: 3-Hydroxy-3-methyl-2-oxobutanoic acid <=> (R)-2,3-Dihydroxy-3-methylbutanoate. (R)-2,3-Dihydroxy-3-methylbutanoate + NADP+ <=> 3-Hydroxy-3-methyl-2-oxobutanoic acid + NADPH + H+ (R04440, EC 1.1.1.86). Catalysed by ketol-acid reductoisomerase: Ent638_4009.
  Alternative to steps 2-3: (S)-2-Acetolactate => (R)-2,3-Dihydroxy-3-methylbutanoate. (R)-2,3-Dihydroxy-3-methylbutanoate + NADP+ <=> (S)-2-Acetolactate + NADPH + H+ (R04439, EC 1.1.1.86). Catalysed by ketol-acid reductoisomerase: Ent638_4009.
Step 4: (R)-2,3-Dihydroxy-3-methylbutanoate => 3-Methyl-2-oxobutanoic acid. (R)-2,3-Dihydroxy-3-methylbutanoate <=> 3-Methyl-2-oxobutanoic acid + H2O (R04441, EC 4.2.1.9). Catalysed by dihydroxy-acid dehydratase: Ent638_4012.
Step 5: 3-Methyl-2-oxobutanoic acid => L-Valine. L-Valine + 2-Oxoglutarate <=> 3-Methyl-2-oxobutanoic acid + L-Glutamate (R01214, EC 2.6.1.42). Catalysed by branched-chain amino acid aminotransferase: Ent638_4013.
Step 6: New starting compound: 2-Oxobutanoate => (S)-2-Aceto-2-hydroxybutanoate. Pyruvate + 2-Oxobutanoate <=> (S)-2-Aceto-2-hydroxybutanoate + CO2 (R08648, EC 2.2.1.6). Catalysed by acetolactate synthase I/II/III large subunit: Ent638_0025, Ent638_0624, Ent638_2027, Ent638_4015; acetolactate synthase I/III small subunit: Ent638_0026, Ent638_0625; acetolactate synthase II small subunit: Ent638_4014.
Step 7: (S)-2-Aceto-2-hydroxybutanoate <=> (R)-3-Hydroxy-3-methyl-2-oxopentanoate (R05069, EC 1.1.1.86). Catalysed by ketol-acid reductoisomerase: Ent638_4009.
Step 8: (R)-3-Hydroxy-3-methyl-2-oxopentanoate <=> (R)-2,3-Dihydroxy-3-methylpentanoate. (R)-2,3-Dihydroxy-3-methylpentanoate + NADP+ <=> (R)-3-Hydroxy-3-methyl-2-oxopentanoate + NADPH + H+ (R05068, EC 1.1.1.86). Catalysed by ketol-acid reductoisomerase: Ent638_4009.
Step 9: (R)-2,3-Dihydroxy-3-methylpentanoate => (S)-3-Methyl-2-oxopentanoic acid. (R)-2,3-Dihydroxy-3-methylpentanoate <=> (S)-3-Methyl-2-oxopentanoic acid + H2O (R05070, EC 4.2.1.9). Catalysed by dihydroxy-acid dehydratase: Ent638_4012.
Step 10: (S)-3-Methyl-2-oxopentanoic acid => L-Isoleucine. L-Isoleucine + 2-Oxoglutarate <=> (S)-3-Methyl-2-oxopentanoic acid + L-Glutamate (R02199, EC 2.6.1.42). Catalysed by branched-chain amino acid aminotransferase: Ent638_4013.

Reaction sequence 2:
Step 1: 3-Methyl-2-oxobutanoic acid + Acetyl-CoA => alpha-Isopropylmalate. alpha-Isopropylmalate + CoA <=> Acetyl-CoA + 3-Methyl-2-oxobutanoic acid + H2O (R01213, EC 2.3.3.13). Catalysed by 2-isopropylmalate synthase: Ent638_0622, Ent638_3165.
Step 2: alpha-Isopropylmalate <=> (2R,3S)-3-Isopropylmalate. alpha-Isopropylmalate <=> 2-Isopropylmaleate + H2O (R03968, EC 4.2.1.33). Catalysed by 3-isopropylmalate/(R)-2-methylmalate dehydratase large subunit: Ent638_0620; 3-isopropylmalate/(R)-2-methylmalate dehydratase small subunit: Ent638_0619. Then: (2R,3S)-3-Isopropylmalate <=> 2-Isopropylmaleate + H2O (R04001, EC 4.2.1.33). Catalysed by 3-isopropylmalate/(R)-2-methylmalate dehydratase large subunit: Ent638_0620; 3-isopropylmalate/(R)-2-methylmalate dehydratase small subunit: Ent638_0619.
Step 3: (2R,3S)-3-Isopropylmalate => 4-Methyl-2-oxopentanoate. (2R,3S)-3-Isopropylmalate + NAD+ <=> (2S)-2-Isopropyl-3-oxosuccinate + NADH + H+ (R04426, EC 1.1.1.85). Catalysed by 3-isopropylmalate dehydrogenase: Ent638_0621. Then: 4-Methyl-2-oxopentanoate + CO2 <=> (2S)-2-Isopropyl-3-oxosuccinate (R01652). Non-enzymatic.

Reaction sequence 3 (genes listed for only part of it):
Step 1: Pyruvate => (R)-2-Methylmalate. Reaction R07399. No gene is listed for this step.
Step 2: (R)-2-Methylmalate => 2-Methylmaleate. (R)-2-Methylmalate <=> 2-Methylmaleate + H2O (R03896, EC 4.2.1.35). Catalysed by 3-isopropylmalate/(R)-2-methylmalate dehydratase large subunit: Ent638_0620; 3-isopropylmalate/(R)-2-methylmalate dehydratase small subunit: Ent638_0619.
Step 3: 2-Methylmaleate => D-erythro-3-Methylmalate. 2-Methylmaleate + H2O <=> D-erythro-3-Methylmalate (R03898, EC 4.2.1.35). Catalysed by 3-isopropylmalate/(R)-2-methylmalate dehydratase large subunit: Ent638_0620; 3-isopropylmalate/(R)-2-methylmalate dehydratase small subunit: Ent638_0619.
Step 4: D-erythro-3-Methylmalate => 2-Oxobutanoate. 2-Oxobutanoate + CO2 + NADH + H+ <=> D-erythro-3-Methylmalate + NAD+ (R00994, EC 1.1.1.85). Catalysed by 3-isopropylmalate dehydrogenase: Ent638_0621.

Further reactions:
  L-Threonine => 2-Oxobutanoate. L-Threonine <=> 2-Oxobutanoate + Ammonia (R00996, EC 4.3.1.19). Catalysed by threonine dehydratase: Ent638_3564, Ent638_4011.
  3-Methyl-2-oxobutanoic acid <=> L-Valine. L-Valine + Pyruvate <=> 3-Methyl-2-oxobutanoic acid + L-Alanine (R01215, EC 2.6.1.66). Catalysed by valine--pyruvate aminotransferase: Ent638_0149; alanine-synthesizing transaminase: Ent638_2834.
  L-Leucine <=> 4-Methyl-2-oxopentanoate. L-Leucine + 2-Oxoglutarate <=> 4-Methyl-2-oxopentanoate + L-Glutamate (R01090, EC 2.6.1.42). Catalysed by branched-chain amino acid aminotransferase: Ent638_4013.

Compounds on the reference map, across all species:
Pyruvate; Acetyl-CoA; 2-Oxobutanoate; L-Leucine; 3-Methyl-2-oxobutanoic acid; L-Valine; L-Threonine; 4-Methyl-2-oxopentanoate; L-Isoleucine; (S)-3-Methyl-2-oxopentanoic acid; 2-Methylmaleate; alpha-Isopropylmalate; (R)-2-Methylmalate; 2-Isopropylmaleate; 3-Hydroxy-3-methyl-2-oxobutanoic acid; (2S)-2-Isopropyl-3-oxosuccinate; (R)-2,3-Dihydroxy-3-methylbutanoate; (2R,3S)-3-Isopropylmalate; (S)-2-Aceto-2-hydroxybutanoate; (R)-2,3-Dihydroxy-3-methylpentanoate; (S)-2-Acetolactate; D-erythro-3-Methylmalate; (R)-3-Hydroxy-3-methyl-2-oxopentanoate

Name of this pathway: Valine, leucine and isoleucine biosynthesis - Enterobacter sp. 638
KEGG pathway ent00290
Class: Metabolism > Amino acid metabolism

Modules complete in this genome:
  Valine/isoleucine biosynthesis, pyruvate => valine / 2-oxobutanoate => isoleucine (M00019)
  Isoleucine biosynthesis, threonine => 2-oxobutanoate => isoleucine (M00570)
  Leucine biosynthesis, 2-oxoisovalerate => 2-oxoisocaproate (M00432)

Related pathways:
  Glycine, serine and threonine metabolism; Valine, leucine and isoleucine degradation; Pyruvate metabolism
